A KEGG organism pathway
Organism: Francisella philomiragia GA01-2794 (Prokaryotes > Bacteria > other Gammaproteobacteria > Francisella) (part 2 of 5)
Derived from the reference map by orthology, which does not show that the pathway is active here.

## Reaction sequence 11
2. Anthranilate <=> N-(5-Phospho-D-ribosyl)anthranilate. N-(5-Phospho-D-ribosyl)anthranilate + Diphosphate <=> Anthranilate + 5-Phospho-alpha-D-ribose 1-diphosphate (R01073, EC 2.4.2.18). Catalysed by anthranilate phosphoribosyltransferase: trpD (LA55_2089).
3. N-(5-Phospho-D-ribosyl)anthranilate <=> 1-(2-Carboxyphenylamino)-1-deoxy-D-ribulose 5-phosphate (R03509, EC 5.3.1.24). Catalysed by indole-3-glycerol phosphate synthase / phosphoribosylanthranilate isomerase: LA55_2086.
4. 1-(2-Carboxyphenylamino)-1-deoxy-D-ribulose 5-phosphate <=> Indoleglycerol phosphate. 1-(2-Carboxyphenylamino)-1-deoxy-D-ribulose 5-phosphate <=> Indoleglycerol phosphate + CO2 + H2O (R03508, EC 4.1.1.48). Catalysed by indole-3-glycerol phosphate synthase / phosphoribosylanthranilate isomerase: LA55_2086.
5. Indoleglycerol phosphate <=> L-Tryptophan. L-Serine + Indoleglycerol phosphate <=> L-Tryptophan + D-Glyceraldehyde 3-phosphate + H2O (R02722, EC 4.2.1.20). Catalysed by tryptophan synthase alpha chain: trpA (LA55_2041); tryptophan synthase beta chain: trpB (LA55_2039).

## Reaction sequence 12
1. L-Aspartate <=> 4-Phospho-L-aspartate. ATP + L-Aspartate <=> ADP + 4-Phospho-L-aspartate (R00480, EC 2.7.2.4). Catalysed by aspartate kinase: LA55_1971, LA55_2030; bifunctional aspartokinase / homoserine dehydrogenase 1: LA55_529.
2. 4-Phospho-L-aspartate <=> L-Aspartate 4-semialdehyde. L-Aspartate 4-semialdehyde + Orthophosphate + NADP+ <=> 4-Phospho-L-aspartate + NADPH + H+ (R02291, EC 1.2.1.11). Catalysed by aspartate-semialdehyde dehydrogenase: asd (LA55_528).
3. L-Aspartate 4-semialdehyde <=> L-Homoserine. L-Homoserine + NAD+ <=> L-Aspartate 4-semialdehyde + NADH + H+ (R01773, EC 1.1.1.3). Catalysed by bifunctional aspartokinase / homoserine dehydrogenase 1: LA55_529. Alternatively: L-Homoserine + NADP+ <=> L-Aspartate 4-semialdehyde + NADPH + H+ (R01775, EC 1.1.1.3). Catalysed by bifunctional aspartokinase / homoserine dehydrogenase 1: LA55_529.
4. L-Homoserine <=> O-Phospho-L-homoserine. ATP + L-Homoserine <=> ADP + O-Phospho-L-homoserine (R01771, EC 2.7.1.39). Catalysed by homoserine kinase: thrB (LA55_530).
5. O-Phospho-L-homoserine <=> L-Threonine. O-Phospho-L-homoserine + H2O <=> L-Threonine + Orthophosphate (R01466, EC 4.2.3.1). Catalysed by threonine synthase: thrC (LA55_531), thrC (LA55_777).

## Reaction sequence 13
1. UDP <=> dUDP. Reaction R02018 (LA55_1167, LA55_1169), as in step 7 of reaction sequence 7.
2. dUDP <=> dUTP. Reaction R02331 (LA55_258), as in step 8 of reaction sequence 7.
3. dUTP <=> dUMP. dUTP + H2O <=> dUMP + Diphosphate (R02100, EC 3.6.1.23). Catalysed by dUTP diphosphatase: dut (LA55_213).
4. dUMP <=> dTMP. dUMP + 5,10-Methylenetetrahydrofolate <=> Dihydrofolate + dTMP (R02101, EC 2.1.1.45). Catalysed by thymidylate synthase: thyA (LA55_1410).
5. dTMP <=> dTDP. ATP + dTMP <=> ADP + dTDP (R02094, EC 2.7.4.9). Catalysed by dTMP kinase: tmk (LA55_1870).
6. dTDP <=> dTTP. ATP + dTDP <=> ADP + dTTP (R02093, EC 2.7.4.6). Catalysed by nucleoside-diphosphate kinase: LA55_258.

## Reaction sequence 14
1. IMP <=> Xanthosine 5'-phosphate. IMP + NAD+ + H2O <=> Xanthosine 5'-phosphate + NADH + H+ (R01130, EC 1.1.1.205). Catalysed by IMP dehydrogenase: guaB (LA55_687).
2. Xanthosine 5'-phosphate <=> GMP. ATP + Xanthosine 5'-phosphate + Ammonia <=> AMP + Diphosphate + GMP (R01230, EC 6.3.5.2). Catalysed by GMP synthase (glutamine-hydrolysing): guaA (LA55_1073). Alternatively: ATP + Xanthosine 5'-phosphate + L-Glutamine + H2O <=> AMP + Diphosphate + GMP + L-Glutamate (R01231, EC 6.3.5.2). Catalysed by GMP synthase (glutamine-hydrolysing): guaA.
3. GMP <=> GDP. ATP + GMP <=> ADP + GDP (R00332, EC 2.7.4.8). Catalysed by guanylate kinase: gmk (LA55_900).
4. GDP <=> GTP. ATP + GDP <=> ADP + GTP (R00330, EC 2.7.4.6). Catalysed by nucleoside-diphosphate kinase: LA55_258.

## Reaction sequence 15
1. UMP <=> UDP. ATP + UMP <=> ADP + UDP (R00158, EC 2.7.4.22). Catalysed by uridylate kinase: pyrH (LA55_209).
2. UDP <=> UTP. ATP + UDP <=> ADP + UTP (R00156, EC 2.7.4.6). Catalysed by nucleoside-diphosphate kinase: LA55_258.
3. UTP <=> CTP. ATP + UTP + Ammonia <=> ADP + Orthophosphate + CTP (R00571, EC 6.3.4.2). Catalysed by CTP synthase: pyrG (LA55_257). Alternatively: ATP + UTP + L-Glutamine + H2O <=> ADP + Orthophosphate + CTP + L-Glutamate (R00573, EC 6.3.4.2). Catalysed by CTP synthase: pyrG.
4. CTP <=> CDP. ATP + CDP <=> ADP + CTP (R00570, EC 2.7.4.6). Catalysed by nucleoside-diphosphate kinase: LA55_258.

## Reaction sequence 16
1. D-Fructose 6-phosphate + D-Glyceraldehyde 3-phosphate <=> D-Erythrose 4-phosphate + D-Xylulose 5-phosphate (R01067, EC 2.2.1.1). Catalysed by transketolase: tkt (LA55_1502).
2. D-Erythrose 4-phosphate + D-Fructose 6-phosphate <=> Sedoheptulose 7-phosphate + D-Glyceraldehyde 3-phosphate. Sedoheptulose 7-phosphate + D-Glyceraldehyde 3-phosphate <=> D-Erythrose 4-phosphate + D-Fructose 6-phosphate (R08575, EC 2.2.1.2). Catalysed by transaldolase: tal (LA55_1111).
3. Sedoheptulose 7-phosphate + D-Glyceraldehyde 3-phosphate <=> D-Ribose 5-phosphate + D-Xylulose 5-phosphate (R01641, EC 2.2.1.1). Catalysed by transketolase: tkt.
4. D-Xylulose 5-phosphate <=> D-Ribulose 5-phosphate. D-Ribulose 5-phosphate <=> D-Xylulose 5-phosphate (R01529, EC 5.1.3.1). Catalysed by ribulose-phosphate 3-epimerase: rpe (LA55_1375).
5. D-Ribulose 5-phosphate <=> D-Ribose 5-phosphate. D-Ribose 5-phosphate <=> D-Ribulose 5-phosphate (R01056, EC 5.3.1.6). Catalysed by ribose 5-phosphate isomerase A: rpiA (LA55_1333).

## Reaction sequence 17
1. Pantothenate <=> D-4'-Phosphopantothenate. ATP + Pantothenate <=> ADP + D-4'-Phosphopantothenate (R03018, EC 2.7.1.33). Catalysed by type III pantothenate kinase: coaX (LA55_1525), coaX (LA55_1875).
2. D-4'-Phosphopantothenate <=> (R)-4'-Phosphopantothenoyl-L-cysteine. CTP + D-4'-Phosphopantothenate + L-Cysteine <=> CMP + Diphosphate + (R)-4'-Phosphopantothenoyl-L-cysteine (R04231, EC 6.3.2.5). Catalysed by phosphopantothenoylcysteine decarboxylase / phosphopantothenate---cysteine ligase: coaBC (LA55_1187).
3. (R)-4'-Phosphopantothenoyl-L-cysteine <=> Pantetheine 4'-phosphate. (R)-4'-Phosphopantothenoyl-L-cysteine <=> Pantetheine 4'-phosphate + CO2 (R03269, EC 4.1.1.36). Catalysed by phosphopantothenoylcysteine decarboxylase / phosphopantothenate---cysteine ligase: coaBC.
4. Pantetheine 4'-phosphate <=> Dephospho-CoA. ATP + Pantetheine 4'-phosphate <=> Diphosphate + Dephospho-CoA (R03035, EC 2.7.7.3). Catalysed by pantetheine-phosphate adenylyltransferase: coaD (LA55_721).
5. Dephospho-CoA <=> CoA. ATP + Dephospho-CoA <=> ADP + CoA (R00130, EC 2.7.1.24). Catalysed by dephospho-CoA kinase: coaE (LA55_1727).

## Reaction sequence 18
1. Pimeloyl-[acyl-carrier protein] <=> 8-Amino-7-oxononanoate. Pimeloyl-[acyl-carrier protein] + L-Alanine <=> 8-Amino-7-oxononanoate + Acyl-carrier protein + CO2 (R10124, EC 2.3.1.47). Catalysed by 8-amino-7-oxononanoate synthase: LA55_982.
2. New starting compound: Pimeloyl-CoA <=> 8-Amino-7-oxononanoate. Pimeloyl-CoA + L-Alanine <=> 8-Amino-7-oxononanoate + CoA + CO2 (R03210, EC 2.3.1.47). Catalysed by 8-amino-7-oxononanoate synthase: LA55_982.
3. 8-Amino-7-oxononanoate <=> 7,8-Diaminononanoate. S-Adenosyl-L-methionine + 8-Amino-7-oxononanoate <=> S-Adenosyl-4-methylthio-2-oxobutanoate + 7,8-Diaminononanoate (R03231, EC 2.6.1.62). Catalysed by adenosylmethionine---8-amino-7-oxononanoate aminotransferase: bioA (LA55_984).
4. 7,8-Diaminononanoate <=> Dethiobiotin. ATP + 7,8-Diaminononanoate + CO2 <=> ADP + Orthophosphate + Dethiobiotin (R03182, EC 6.3.3.3). Catalysed by dethiobiotin synthetase: bioD (LA55_979).
5. Dethiobiotin <=> Biotin. Dethiobiotin + Sulfur donor + 2 S-Adenosyl-L-methionine + 2 e- + 2 H+ <=> Biotin + 2 L-Methionine + 2 5'-Deoxyadenosine (R01078, EC 2.8.1.6). Catalysed by biotin synthase: bioB (LA55_983).

## Reaction sequence 19
1. IMP <=> N6-(1,2-Dicarboxyethyl)-AMP. GTP + IMP + L-Aspartate <=> GDP + Orthophosphate + N6-(1,2-Dicarboxyethyl)-AMP (R01135, EC 6.3.4.4). Catalysed by adenylosuccinate synthase: purA (LA55_153).
2. N6-(1,2-Dicarboxyethyl)-AMP <=> AMP. N6-(1,2-Dicarboxyethyl)-AMP <=> Fumarate + AMP (R01083, EC 4.3.2.2). Catalysed by adenylosuccinate lyase: purB.
3. AMP <=> ADP. ATP + AMP <=> 2 ADP (R00127, EC 2.7.4.3). Catalysed by adenylate kinase: LA55_1201.
4. ADP <=> ATP. ATP + NDP <=> ADP + Nucleoside triphosphate (R00331, EC 2.7.4.6). Catalysed by nucleoside-diphosphate kinase: LA55_258.

## Reaction sequence 20
1. D-Ribulose 5-phosphate <=> D-Arabinose 5-phosphate. D-Arabinose 5-phosphate <=> D-Ribulose 5-phosphate (R01530, EC 5.3.1.13). Catalysed by arabinose-5-phosphate isomerase: LA55_1376.
2. D-Arabinose 5-phosphate <=> 3-Deoxy-D-manno-octulosonate 8-phosphate. 3-Deoxy-D-manno-octulosonate 8-phosphate + Orthophosphate <=> Phosphoenolpyruvate + D-Arabinose 5-phosphate + H2O (R03254, EC 2.5.1.55). Catalysed by 2-dehydro-3-deoxyphosphooctonate aldolase (KDO 8-P synthase): kdsA (LA55_622).
3. 3-Deoxy-D-manno-octulosonate 8-phosphate <=> 3-Deoxy-D-manno-octulosonate. 3-Deoxy-D-manno-octulosonate 8-phosphate + H2O <=> 3-Deoxy-D-manno-octulosonate + Orthophosphate (R03350, EC 3.1.3.45). Catalysed by 3-deoxy-D-manno-octulosonate 8-phosphate phosphatase (KDO 8-P phosphatase): kdsC (LA55_1080).
4. 3-Deoxy-D-manno-octulosonate <=> CMP-3-deoxy-D-manno-octulosonate. CTP + 3-Deoxy-D-manno-octulosonate <=> Diphosphate + CMP-3-deoxy-D-manno-octulosonate (R03351, EC 2.7.7.38). Catalysed by 3-deoxy-manno-octulosonate cytidylyltransferase (CMP-KDO synthetase): kdsB (LA55_891).

## Reaction sequence 21
1. Glycine + Lipoylprotein <=> [Protein]-S8-aminomethyldihydrolipoyllysine + CO2 (R03425, EC 1.4.4.2). Catalysed by glycine cleavage system P protein (glycine dehydrogenase) subunit 1: LA55_505; glycine cleavage system P protein (glycine dehydrogenase) subunit 2: LA55_506.
2. [Protein]-S8-aminomethyldihydrolipoyllysine + Tetrahydrofolate <=> Dihydrolipoylprotein + 5,10-Methylenetetrahydrofolate + Ammonia (R04125, EC 2.1.2.10). Catalysed by glycine cleavage system T protein (aminomethyltransferase): gcvT (LA55_503).
3. Dihydrolipoylprotein <=> Lipoylprotein. Dihydrolipoylprotein + NAD+ <=> Lipoylprotein + NADH + H+ (R03815, EC 1.8.1.4). Catalysed by dihydrolipoyl dehydrogenase: lpdA.
4. From the substrate of step 2: Glycine + Tetrahydrofolate <=> Ammonia + 5,10-Methylenetetrahydrofolate. Glycine + Tetrahydrofolate + NAD+ <=> 5,10-Methylenetetrahydrofolate + Ammonia + CO2 + NADH + H+ (R01221, EC 1.4.1.27). Catalysed by glycine cleavage system P protein (glycine dehydrogenase) subunit 1: LA55_505; glycine cleavage system P protein (glycine dehydrogenase) subunit 2: LA55_506; dihydrolipoyl dehydrogenase: lpdA; glycine cleavage system T protein (aminomethyltransferase): gcvT; glycine cleavage system H protein: gcvH (LA55_1344), gcvH (LA55_504).

## Reaction sequence 22
1. D-Galactose <=> alpha-D-Galactose (R10619, EC 5.1.3.3). Catalysed by aldose 1-epimerase: LA55_1186.
2. alpha-D-Galactose <=> alpha-D-Galactose 1-phosphate. ATP + alpha-D-Galactose <=> ADP + alpha-D-Galactose 1-phosphate (R01092, EC 2.7.1.6). Catalysed by galactokinase: galK (LA55_894).
3. alpha-D-Galactose 1-phosphate + UDP-glucose <=> UDP-alpha-D-galactose + D-Glucose 1-phosphate. UDP-glucose + alpha-D-Galactose 1-phosphate <=> D-Glucose 1-phosphate + UDP-alpha-D-galactose (R00955, EC 2.7.7.12). Catalysed by UDPglucose--hexose-1-phosphate uridylyltransferase: galT (LA55_895).
4. UDP-alpha-D-galactose <=> UDP-glucose. UDP-glucose <=> UDP-alpha-D-galactose (R00291, EC 5.1.3.2). Catalysed by UDP-glucose 4-epimerase: galE (LA55_1373).

## Reaction sequence 23
1. 3-Methyl-2-oxobutanoic acid + Acetyl-CoA <=> alpha-Isopropylmalate. alpha-Isopropylmalate + CoA <=> Acetyl-CoA + 3-Methyl-2-oxobutanoic acid + H2O (R01213, EC 2.3.3.13). Catalysed by 2-isopropylmalate synthase: LA55_35.
2. alpha-Isopropylmalate => (2R,3S)-3-Isopropylmalate. alpha-Isopropylmalate <=> 2-Isopropylmaleate + H2O (R03968, EC 4.2.1.33). Catalysed by 3-isopropylmalate/(R)-2-methylmalate dehydratase large subunit: leuC (LA55_34); 3-isopropylmalate/(R)-2-methylmalate dehydratase small subunit: leuD (LA55_33). Then: (2R,3S)-3-Isopropylmalate <=> 2-Isopropylmaleate + H2O (R04001, EC 4.2.1.33). Catalysed by 3-isopropylmalate/(R)-2-methylmalate dehydratase large subunit: leuC; 3-isopropylmalate/(R)-2-methylmalate dehydratase small subunit: leuD.
3. (2R,3S)-3-Isopropylmalate <=> 4-Methyl-2-oxopentanoate. (2R,3S)-3-Isopropylmalate + NAD+ <=> (2S)-2-Isopropyl-3-oxosuccinate + NADH + H+ (R04426, EC 1.1.1.85). Catalysed by 3-isopropylmalate dehydrogenase: leuB (LA55_32). Then: 4-Methyl-2-oxopentanoate + CO2 <=> (2S)-2-Isopropyl-3-oxosuccinate (R01652). Non-enzymatic.

## Reaction sequence 24 (genes listed for only part of it)
1. Acetyl-CoA <=> Malonyl-CoA. ATP + Acetyl-CoA + HCO3- <=> ADP + Orthophosphate + Malonyl-CoA (R00742, EC 6.4.1.2). Catalysed by acetyl-CoA carboxylase, biotin carboxylase subunit: accC (LA55_572); acetyl-CoA carboxylase carboxyl transferase subunit alpha: accA (LA55_1740); acetyl-CoA carboxylase carboxyl transferase subunit beta: accD (LA55_259); acetyl-CoA carboxylase biotin carboxyl carrier protein: accB (LA55_571).
2. Malonyl-CoA <=> Malonyl-[acyl-carrier protein]. Malonyl-CoA + Acyl-carrier protein <=> CoA + Malonyl-[acyl-carrier protein] (R01626, EC 2.3.1.39). Catalysed by [acyl-carrier-protein] S-malonyltransferase: fabD (LA55_1507).
3. From the substrate of step 1: Acetyl-CoA <=> Acetyl-[acyl-carrier protein]. Reaction R01624. No gene is listed for this step.
4. Acetyl-[acyl-carrier protein] + Malonyl-[acyl-carrier protein] <=> Acetoacetyl-[acp]. Reaction R04355 (LA55_1794, fabF, LA55_1791), as in step 1 of reaction sequence 1.
* Alternative to steps 3-4: Acetyl-CoA + Malonyl-[acyl-carrier protein] <=> Acetoacetyl-[acp]. Acetyl-CoA + Malonyl-[acyl-carrier protein] <=> Acetoacetyl-[acp] + CoA + CO2 (R10707, EC 2.3.1.180). Catalysed by 3-oxoacyl-[acyl-carrier-protein] synthase III: fabH (LA55_1506).

## Reaction sequence 25
1. D-Glucose 1-phosphate <=> dTDP-glucose. dTTP + D-Glucose 1-phosphate <=> Diphosphate + dTDP-glucose (R02328, EC 2.7.7.24). Catalysed by glucose-1-phosphate thymidylyltransferase: rfbA (LA55_1660).
2. dTDP-glucose <=> dTDP-4-oxo-6-deoxy-D-glucose. dTDP-glucose <=> dTDP-4-oxo-6-deoxy-D-glucose + H2O (R06513, EC 4.2.1.46). Catalysed by dTDP-glucose 4,6-dehydratase: rfbB (LA55_1633), rfbB (LA55_1657).
3. dTDP-4-oxo-6-deoxy-D-glucose <=> dTDP-4-dehydro-beta-L-rhamnose (R06514, EC 5.1.3.13). Catalysed by dTDP-4-dehydrorhamnose 3,5-epimerase: rfbC (LA55_1659).
4. dTDP-4-dehydro-beta-L-rhamnose <=> dTDP-L-rhamnose. dTDP-L-rhamnose + NADP+ <=> dTDP-4-dehydro-beta-L-rhamnose + NADPH + H+ (R02777, EC 1.1.1.133). Catalysed by dTDP-4-dehydrorhamnose reductase: rfbD (LA55_1658).

## Reaction sequence 26 (genes listed for only part of it)
1. D-Glucose 1-phosphate <=> UDP-glucose. UTP + D-Glucose 1-phosphate <=> Diphosphate + UDP-glucose (R00289, EC 2.7.7.9). Catalysed by UTP--glucose-1-phosphate uridylyltransferase: galU (LA55_871).
2. UDP-glucose <=> Amylose. Reaction R00292. No gene is listed for this step.
3. From the substrate of step 1: D-Glucose 1-phosphate <=> ADP-glucose. ATP + D-Glucose 1-phosphate <=> Diphosphate + ADP-glucose (R00948, EC 2.7.7.27). Catalysed by glucose-1-phosphate adenylyltransferase: glgC (LA55_515).
4. ADP-glucose <=> Amylose. ADP-glucose + Amylose <=> ADP + Amylose (R02421, EC 2.4.1.21). Catalysed by starch synthase: glgA (LA55_516).
5. Amylose <=> Starch (R02110, EC 2.4.1.18). Catalysed by 1,4-alpha-glucan branching enzyme: glgB (LA55_513).

## Reaction sequence 27
1. Octanoyl-[acp] <=> [Lipoyl-carrier protein E2]-N6-octanoyl-L-lysine. Octanoyl-[acp] + Lipoyl-carrier protein E2 <=> [Lipoyl-carrier protein E2]-N6-octanoyl-L-lysine + Acyl-carrier protein (R12427, EC 2.3.1.181). Catalysed by lipoyl(octanoyl) transferase: lipB (LA55_1084).
2. [Lipoyl-carrier protein E2]-N6-octanoyl-L-lysine <=> Enzyme N6-(dihydrolipoyl)lysine. [Lipoyl-carrier protein E2]-N6-octanoyl-L-lysine + [Fe-S] cluster scaffold protein carrying a [4Fe-4S]2+ cluster + 2 S-Adenosyl-L-methionine + 2 Reduced [2Fe-2S] ferredoxin + 8 H+ <=> Enzyme N6-(dihydrolipoyl)lysine + [Fe-S] cluster scaffold protein + 2 Hydrogen sulfide + 4 Fe2+ + 2 L-Methionine + 2 5'-Deoxyadenosine + 2 Oxidized [2Fe-2S] ferredoxin (R12423, EC 2.8.1.8). Catalysed by lipoyl synthase: lipA (LA55_791).
3. From the substrate of step 1: Octanoyl-[acp] <=> [Glycine cleavage system H]-N6-octanoyl-L-lysine. Octanoyl-[acp] + Glycine cleavage system H <=> [Glycine cleavage system H]-N6-octanoyl-L-lysine + Acyl-carrier protein (R12428, EC 2.3.1.181). Catalysed by lipoyl(octanoyl) transferase: lipB.
4. [Glycine cleavage system H]-N6-octanoyl-L-lysine <=> Dihydrolipoylprotein. [Glycine cleavage system H]-N6-octanoyl-L-lysine + [Fe-S] cluster scaffold protein carrying a [4Fe-4S]2+ cluster + 2 S-Adenosyl-L-methionine + 2 Reduced [2Fe-2S] ferredoxin + 8 H+ <=> Dihydrolipoylprotein + [Fe-S] cluster scaffold protein + 2 Hydrogen sulfide + 4 Fe2+ + 2 L-Methionine + 2 5'-Deoxyadenosine + 2 Oxidized [2Fe-2S] ferredoxin (R12424, EC 2.8.1.8). Catalysed by lipoyl synthase: lipA.

## Reaction sequence 28
1. D-Glucose 1-phosphate <=> dTDP-glucose. Reaction R02328 (rfbA), as in step 1 of reaction sequence 25.
2. dTDP-glucose <=> dTDP-4-oxo-6-deoxy-D-glucose. Reaction R06513 (rfbB), as in step 2 of reaction sequence 25.
3. dTDP-4-oxo-6-deoxy-D-glucose <=> dTDP-4-amino-4,6-dideoxy-D-galactose. dTDP-4-amino-4,6-dideoxy-D-galactose + 2-Oxoglutarate <=> dTDP-4-oxo-6-deoxy-D-glucose + L-Glutamate (R04438, EC 2.6.1.59). Catalysed by dTDP-4-amino-4,6-dideoxygalactose transaminase: wecE (LA55_1368).
4. dTDP-4-amino-4,6-dideoxy-D-galactose <=> dTDP-4-acetamido-4,6-dideoxy-alpha-D-galactose. Acetyl-CoA + dTDP-4-amino-4,6-dideoxy-D-galactose <=> CoA + dTDP-4-acetamido-4,6-dideoxy-alpha-D-galactose (R10142, EC 2.3.1.210). Catalysed by dTDP-4-amino-4,6-dideoxy-D-galactose acyltransferase: LA55_1314.

## Reaction sequence 29
1. 3-Phospho-D-glycerate <=> 3-Phosphonooxypyruvate. 3-Phospho-D-glycerate + NAD+ <=> 3-Phosphonooxypyruvate + NADH + H+ (R01513, EC 1.1.1.95). Catalysed by D-3-phosphoglycerate dehydrogenase / 2-oxoglutarate reductase: LA55_1411.
2. 3-Phosphonooxypyruvate <=> O-Phospho-L-serine. O-Phospho-L-serine + 2-Oxoglutarate <=> 3-Phosphonooxypyruvate + L-Glutamate (R04173, EC 2.6.1.52). Catalysed by phosphoserine aminotransferase: LA55_907.
3. O-Phospho-L-serine <=> L-Serine. O-Phospho-L-serine + H2O <=> L-Serine + Orthophosphate (R00582, EC 3.1.3.3). Catalysed by phosphoserine phosphatase: LA55_708.

## Reaction sequence 30
1. L-Glutamate <=> L-Glutamyl 5-phosphate. ATP + L-Glutamate <=> ADP + L-Glutamyl 5-phosphate (R00239, EC 2.7.2.11). Catalysed by glutamate 5-kinase: proB (LA55_189).
2. L-Glutamyl 5-phosphate <=> L-Glutamate 5-semialdehyde. L-Glutamate 5-semialdehyde + Orthophosphate + NADP+ <=> L-Glutamyl 5-phosphate + NADPH + H+ (R03313, EC 1.2.1.41). Catalysed by glutamate-5-semialdehyde dehydrogenase: proA (LA55_190).
3. L-Glutamate 5-semialdehyde <=> (S)-1-Pyrroline-5-carboxylate. L-Glutamate 5-semialdehyde <=> (S)-1-Pyrroline-5-carboxylate + H2O (R03314). Non-enzymatic.
4. (S)-1-Pyrroline-5-carboxylate <=> L-Proline. L-Proline + NADP+ <=> (S)-1-Pyrroline-5-carboxylate + NADPH + H+ (R01251, EC 1.5.1.2). Catalysed by pyrroline-5-carboxylate reductase: proC (LA55_1702).

## Reaction sequence 31
1. alpha-D-Glucose <=> alpha-D-Glucose 6-phosphate. ATP + alpha-D-Glucose <=> ADP + alpha-D-Glucose 6-phosphate (R01786, EC 2.7.1.2). Catalysed by glucokinase: glk (LA55_451); glucokinase: LA55_628, LA55_629, LA55_978.
2. alpha-D-Glucose 6-phosphate <=> D-Glucose 1-phosphate. D-Glucose 1-phosphate <=> alpha-D-Glucose 6-phosphate (R00959, EC 5.4.2.2). Catalysed by phosphoglucomutase: pgm (LA55_514).
3. D-Glucose 1-phosphate <=> UDP-glucose. Reaction R00289 (galU), as in step 1 of reaction sequence 26.

## Reaction sequence 32
1. Phosphatidate <=> CDP-diacylglycerol. CTP + Phosphatidate <=> Diphosphate + CDP-diacylglycerol (R01799, EC 2.7.7.41). Catalysed by phosphatidate cytidylyltransferase: LA55_212.
2. CDP-diacylglycerol <=> Phosphatidylserine. CDP-diacylglycerol + L-Serine <=> CMP + Phosphatidylserine (R01800, EC 2.7.8.8). Catalysed by CDP-diacylglycerol---serine O-phosphatidyltransferase: LA55_357.
3. Phosphatidylserine <=> Phosphatidylethanolamine. Phosphatidylserine <=> Phosphatidylethanolamine + CO2 (R02055, EC 4.1.1.65). Catalysed by phosphatidylserine decarboxylase: psd (LA55_472).

## Reaction sequence 33
1. Carbamoyl phosphate + L-Ornithine <=> L-Citrulline. Carbamoyl phosphate + L-Ornithine <=> Orthophosphate + L-Citrulline (R01398, EC 2.1.3.3). Catalysed by ornithine carbamoyltransferase: argF (LA55_248).
2. L-Citrulline + L-Aspartate <=> N-(L-Arginino)succinate. ATP + L-Citrulline + L-Aspartate <=> AMP + Diphosphate + N-(L-Arginino)succinate (R01954, EC 6.3.4.5). Catalysed by argininosuccinate synthase: argG (LA55_255).
3. N-(L-Arginino)succinate <=> L-Arginine + Fumarate. N-(L-Arginino)succinate <=> Fumarate + L-Arginine (R01086, EC 4.3.2.1). Catalysed by argininosuccinate lyase: argH (LA55_254).

## Reaction sequence 34
1. D-Fructose 6-phosphate <=> D-Mannose 6-phosphate. D-Mannose 6-phosphate <=> D-Fructose 6-phosphate (R00772, EC 5.3.1.8). Catalysed by mannose-6-phosphate isomerase: LA55_404.
2. D-Mannose 6-phosphate <=> D-Mannose 1-phosphate (R01818, EC 5.4.2.8). Catalysed by phosphomannomutase: LA55_1621.
3. D-Mannose 1-phosphate <=> GDP-mannose. GTP + D-Mannose 1-phosphate <=> Diphosphate + GDP-mannose (R00885, EC 2.7.7.13). Catalysed by mannose-1-phosphate guanylyltransferase: LA55_1663.

## Reaction sequence 35
1. L-Serine <=> O-Acetyl-L-serine. L-Serine + Acetyl-CoA <=> O-Acetyl-L-serine + CoA (R00586, EC 2.3.1.30). Catalysed by serine O-acetyltransferase: LA55_204.
2. O-Acetyl-L-serine + Hydrogen sulfide <=> L-Cysteine. O-Acetyl-L-serine + Hydrogen sulfide <=> L-Cysteine + Acetate (R00897, EC 2.5.1.47). Catalysed by cysteine synthase: cysK (LA55_206).

## Reaction sequence 36
1. L-Glutamate <=> gamma-L-Glutamyl-L-cysteine. ATP + L-Glutamate + L-Cysteine <=> ADP + Orthophosphate + gamma-L-Glutamyl-L-cysteine (R00894, EC 6.3.2.2). Catalysed by glutamate---cysteine ligase: gshA (LA55_264).
2. gamma-L-Glutamyl-L-cysteine <=> Glutathione. ATP + gamma-L-Glutamyl-L-cysteine + Glycine <=> ADP + Orthophosphate + Glutathione (R00497, EC 6.3.2.3). Catalysed by glutathione synthase: gshB (LA55_968).

## Reaction sequence 37
1. Acetyl-CoA <=> Acetyl phosphate. Acetyl-CoA + Orthophosphate <=> CoA + Acetyl phosphate (R00230, EC 2.3.1.8). Catalysed by phosphate acetyltransferase: pta (LA55_99).
2. Acetyl phosphate <=> Acetate. ATP + Acetate <=> ADP + Acetyl phosphate (R00315, EC 2.7.2.1). Catalysed by acetate kinase: ackA (LA55_98).

## Reaction sequence 38
1. Starch <=> D-Glucose 1-phosphate. Starch + Orthophosphate <=> Amylose + D-Glucose 1-phosphate (R02111, EC 2.4.1.1). Catalysed by glycogen phosphorylase: glgP (LA55_517); 4-alpha-glucanotransferase: malQ (LA55_518); pullulanase: pulA (LA55_512).
2. D-Glucose 1-phosphate <=> D-Glucose 6-phosphate (R08639, EC 5.4.2.2). Catalysed by phosphoglucomutase: pgm.

## Reaction sequence 39
1. L-Proline <=> (S)-1-Pyrroline-5-carboxylate. L-Proline + Quinone <=> (S)-1-Pyrroline-5-carboxylate + Hydroquinone (R01253, EC 1.5.5.2). Catalysed by RHH-type transcriptional regulator, proline utilization regulon repressor / proline dehydrogenase / delta 1-pyrroline-5-carboxylate dehydrogenase: LA55_1190.
2. (S)-1-Pyrroline-5-carboxylate <=> L-Glutamate 5-semialdehyde. L-Glutamate 5-semialdehyde <=> (S)-1-Pyrroline-5-carboxylate + H2O (R03314). Non-enzymatic.
3. L-Glutamate 5-semialdehyde <=> L-Glutamate. L-Glutamate 5-semialdehyde + NADP+ + H2O <=> L-Glutamate + NADPH + H+ (R13148, EC 1.2.1.88). Catalysed by RHH-type transcriptional regulator, proline utilization regulon repressor / proline dehydrogenase / delta 1-pyrroline-5-carboxylate dehydrogenase: LA55_1190.

## Reaction sequence 40
1. GDP-mannose <=> GDP-4-dehydro-6-deoxy-D-mannose. GDP-mannose <=> GDP-4-dehydro-6-deoxy-D-mannose + H2O (R00888, EC 4.2.1.47). Catalysed by GDPmannose 4,6-dehydratase: gmd (LA55_1662).
2. GDP-4-dehydro-6-deoxy-D-mannose <=> GDP-L-fucose. GDP-L-fucose + NADP+ <=> GDP-4-dehydro-6-deoxy-D-mannose + NADPH + H+ (R05692, EC 1.1.1.271). Catalysed by GDP-L-fucose synthase: LA55_1661.

## Reaction sequence 41 (genes listed for only part of it)
1. Palmitoyl-CoA <=> trans-Hexadec-2-enoyl-CoA. Palmitoyl-CoA + FAD <=> trans-Hexadec-2-enoyl-CoA + FADH2 (R01279, EC 1.3.99.-). Catalysed by acyl-CoA dehydrogenase: LA55_1672.
2. trans-Hexadec-2-enoyl-CoA <=> (S)-3-Hydroxyhexadecanoyl-CoA. Reaction R04738. No gene is listed for this step.
3. (S)-3-Hydroxyhexadecanoyl-CoA <=> 3-Oxopalmitoyl-CoA. (S)-3-Hydroxyhexadecanoyl-CoA + NAD+ <=> 3-Oxopalmitoyl-CoA + NADH + H+ (R04737, EC 1.1.1.35). Catalysed by 3-hydroxyacyl-CoA dehydrogenase: LA55_1673.
4. 3-Oxopalmitoyl-CoA <=> Tetradecanoyl-CoA + Acetyl-CoA. Tetradecanoyl-CoA + Acetyl-CoA <=> CoA + 3-Oxopalmitoyl-CoA (R03991, EC 2.3.1.16). Catalysed by acetyl-CoA acyltransferase: LA55_1674.
5. Tetradecanoyl-CoA <=> trans-Tetradec-2-enoyl-CoA. Tetradecanoyl-CoA + FAD <=> trans-Tetradec-2-enoyl-CoA + FADH2 (R03990, EC 1.3.99.-). Catalysed by acyl-CoA dehydrogenase: LA55_1672.
6. trans-Tetradec-2-enoyl-CoA <=> (S)-3-Hydroxytetradecanoyl-CoA. Reaction R04740. No gene is listed for this step.
7. (S)-3-Hydroxytetradecanoyl-CoA <=> 3-Oxotetradecanoyl-CoA. (S)-3-Hydroxytetradecanoyl-CoA + NAD+ <=> 3-Oxotetradecanoyl-CoA + NADH (R04739, EC 1.1.1.35). Catalysed by 3-hydroxyacyl-CoA dehydrogenase: LA55_1673.
8. 3-Oxotetradecanoyl-CoA <=> Lauroyl-CoA + Acetyl-CoA. Lauroyl-CoA + Acetyl-CoA <=> CoA + 3-Oxotetradecanoyl-CoA (R03858, EC 2.3.1.16). Catalysed by acetyl-CoA acyltransferase: LA55_1674.
9. Lauroyl-CoA <=> 2-trans-Dodecenoyl-CoA. Lauroyl-CoA + FAD <=> 2-trans-Dodecenoyl-CoA + FADH2 (R03857, EC 1.3.99.-). Catalysed by acyl-CoA dehydrogenase: LA55_1672.
10. 2-trans-Dodecenoyl-CoA <=> (S)-3-Hydroxydodecanoyl-CoA. Reaction R04170. No gene is listed for this step.
11. (S)-3-Hydroxydodecanoyl-CoA <=> 3-Oxododecanoyl-CoA. (S)-3-Hydroxydodecanoyl-CoA + NAD+ <=> 3-Oxododecanoyl-CoA + NADH + H+ (R04741, EC 1.1.1.35). Catalysed by 3-hydroxyacyl-CoA dehydrogenase: LA55_1673.
12. 3-Oxododecanoyl-CoA <=> Decanoyl-CoA + Acetyl-CoA. Decanoyl-CoA + Acetyl-CoA <=> CoA + 3-Oxododecanoyl-CoA (R04742, EC 2.3.1.16). Catalysed by acetyl-CoA acyltransferase: LA55_1674.
13. Decanoyl-CoA <=> trans-Dec-2-enoyl-CoA. Decanoyl-CoA + FAD <=> trans-Dec-2-enoyl-CoA + FADH2 (R04754, EC 1.3.99.-). Catalysed by acyl-CoA dehydrogenase: LA55_1672.
14. trans-Dec-2-enoyl-CoA <=> (S)-Hydroxydecanoyl-CoA. Reaction R04744. No gene is listed for this step.
15. (S)-Hydroxydecanoyl-CoA <=> 3-Oxodecanoyl-CoA. (S)-Hydroxydecanoyl-CoA + NAD+ <=> 3-Oxodecanoyl-CoA + NADH + H+ (R04743, EC 1.1.1.35). Catalysed by 3-hydroxyacyl-CoA dehydrogenase: LA55_1673.
16. 3-Oxodecanoyl-CoA <=> Octanoyl-CoA + Acetyl-CoA. Octanoyl-CoA + Acetyl-CoA <=> CoA + 3-Oxodecanoyl-CoA (R03778, EC 2.3.1.16). Catalysed by acetyl-CoA acyltransferase: LA55_1674.
17. Octanoyl-CoA <=> trans-Oct-2-enoyl-CoA. Octanoyl-CoA + FAD <=> trans-Oct-2-enoyl-CoA + FADH2 (R03777, EC 1.3.99.-). Catalysed by acyl-CoA dehydrogenase: LA55_1672.
18. trans-Oct-2-enoyl-CoA <=> (S)-3-Hydroxyoctanoyl-CoA. Reaction R04746. No gene is listed for this step.
19. (S)-3-Hydroxyoctanoyl-CoA <=> 3-Oxooctanoyl-CoA. (S)-3-Hydroxyoctanoyl-CoA + NAD+ <=> 3-Oxooctanoyl-CoA + NADH + H+ (R04745, EC 1.1.1.35). Catalysed by 3-hydroxyacyl-CoA dehydrogenase: LA55_1673.
20. 3-Oxooctanoyl-CoA <=> Hexanoyl-CoA + Acetyl-CoA. Hexanoyl-CoA + Acetyl-CoA <=> CoA + 3-Oxooctanoyl-CoA (R04747, EC 2.3.1.16). Catalysed by acetyl-CoA acyltransferase: LA55_1674.
21. Hexanoyl-CoA <=> trans-Hex-2-enoyl-CoA. Hexanoyl-CoA + FAD <=> trans-Hex-2-enoyl-CoA + FADH2 (R04751, EC 1.3.99.-). Catalysed by acyl-CoA dehydrogenase: LA55_1672.
22. trans-Hex-2-enoyl-CoA <=> (S)-Hydroxyhexanoyl-CoA. Reaction R04749. No gene is listed for this step.
23. (S)-Hydroxyhexanoyl-CoA <=> 3-Oxohexanoyl-CoA. (S)-Hydroxyhexanoyl-CoA + NAD+ <=> 3-Oxohexanoyl-CoA + NADH + H+ (R04748, EC 1.1.1.35). Catalysed by 3-hydroxyacyl-CoA dehydrogenase: LA55_1673.
24. 3-Oxohexanoyl-CoA <=> Butanoyl-CoA + Acetyl-CoA. Acetyl-CoA + Butanoyl-CoA <=> CoA + 3-Oxohexanoyl-CoA (R01177, EC 2.3.1.16). Catalysed by acetyl-CoA acyltransferase: LA55_1674.
25. Butanoyl-CoA <=> Crotonoyl-CoA. Butanoyl-CoA + FAD <=> FADH2 + Crotonoyl-CoA (R01175, EC 1.3.99.-). Catalysed by acyl-CoA dehydrogenase: LA55_1672.
26. Crotonoyl-CoA <=> (S)-3-Hydroxybutanoyl-CoA. Reaction R03026. No gene is listed for this step.
27. (S)-3-Hydroxybutanoyl-CoA <=> Acetoacetyl-CoA. (S)-3-Hydroxybutanoyl-CoA + NAD+ <=> Acetoacetyl-CoA + NADH + H+ (R01975, EC 1.1.1.35). Catalysed by 3-hydroxyacyl-CoA dehydrogenase: LA55_1673.
28. Acetoacetyl-CoA <=> Acetyl-CoA. 2 Acetyl-CoA <=> CoA + Acetoacetyl-CoA (R00238, EC 2.3.1.16). Catalysed by acetyl-CoA acyltransferase: LA55_1674.

## Reaction sequence 42 (genes listed for only part of it)
1. GTP <=> Formamidopyrimidine nucleoside triphosphate. GTP + H2O <=> Formamidopyrimidine nucleoside triphosphate (R00428, EC 3.5.4.16). Catalysed by GTP cyclohydrolase IA: LA55_1001.
2. Formamidopyrimidine nucleoside triphosphate <=> 2,5-Diaminopyrimidine nucleoside triphosphate. Formamidopyrimidine nucleoside triphosphate + H2O <=> 2,5-Diaminopyrimidine nucleoside triphosphate + Formate (R05046, EC 3.5.4.16). Catalysed by GTP cyclohydrolase IA: LA55_1001.
3. 2,5-Diaminopyrimidine nucleoside triphosphate <=> 2,5-Diamino-6-(5'-triphosphoryl-3',4'-trihydroxy-2'-oxopentyl)-amino-4-oxopyrimidine (R05048, EC 3.5.4.16). Catalysed by GTP cyclohydrolase IA: LA55_1001.
4. 2,5-Diamino-6-(5'-triphosphoryl-3',4'-trihydroxy-2'-oxopentyl)-amino-4-oxopyrimidine <=> 7,8-Dihydroneopterin 3'-triphosphate. 7,8-Dihydroneopterin 3'-triphosphate + H2O <=> 2,5-Diamino-6-(5'-triphosphoryl-3',4'-trihydroxy-2'-oxopentyl)-amino-4-oxopyrimidine (R04639, EC 3.5.4.16). Catalysed by GTP cyclohydrolase IA: LA55_1001.
5. 7,8-Dihydroneopterin 3'-triphosphate <=> Dihydroneopterin phosphate. Reaction R04638. No gene is listed for this step.
6. Dihydroneopterin phosphate <=> 7,8-Dihydroneopterin. Reaction R04621. No gene is listed for this step.
7. 7,8-Dihydroneopterin <=> 6-(Hydroxymethyl)-7,8-dihydropterin. 7,8-Dihydroneopterin <=> Glycolaldehyde + 6-(Hydroxymethyl)-7,8-dihydropterin (R03504, EC 4.1.2.25). Catalysed by 7,8-dihydroneopterin aldolase/epimerase/oxygenase: LA55_988.
8. 6-(Hydroxymethyl)-7,8-dihydropterin <=> 6-Hydroxymethyl-7,8-dihydropterin diphosphate. ATP + 6-(Hydroxymethyl)-7,8-dihydropterin <=> AMP + 6-Hydroxymethyl-7,8-dihydropterin diphosphate (R03503, EC 2.7.6.3). Catalysed by 2-amino-4-hydroxy-6-hydroxymethyldihydropteridine diphosphokinase / dihydropteroate synthase: folK (LA55_987).
9. From the product of step 7: 6-(Hydroxymethyl)-7,8-dihydropterin <=> Dihydropteroate. 6-(Hydroxymethyl)-7,8-dihydropterin + 4-Aminobenzoate <=> Dihydropteroate + H2O (R03066, EC 2.5.1.15). Catalysed by 2-amino-4-hydroxy-6-hydroxymethyldihydropteridine diphosphokinase / dihydropteroate synthase: folK.
10. From the product of step 8: 6-Hydroxymethyl-7,8-dihydropterin diphosphate <=> Dihydropteroate. 6-Hydroxymethyl-7,8-dihydropterin diphosphate + 4-Aminobenzoate <=> Diphosphate + Dihydropteroate (R03067, EC 2.5.1.15). Catalysed by 2-amino-4-hydroxy-6-hydroxymethyldihydropteridine diphosphokinase / dihydropteroate synthase: folK.

The pathway described above: Metabolic pathways - Francisella philomiragia GA01-2794
KEGG pathway fpz01100
